output (mishakula-group/BioEMMA_article): fatty acid salvage
Organism: an organism or community that the file does not name
91 reactions and 15 genes.

- CoA + 3-Oxoadipyl-CoA -> Acetyl-CoA + Succinyl-CoA in the cytosol. Succinyl-CoA:acetyl-CoA C-acyltransferase (EC 2.3.1.16, 2.3.1.9), encoded by BJKHBEAE_00895 or BJKHBEAE_00962 or BJKHBEAE_01083 or BJKHBEAE_03118 or BJKHBEAE_04013.
- Acetyl-CoA + Propionyl-CoA <-> CoA + 2-Methylacetoacetyl-CoA in the cytosol. acetyl-CoA:propanoyl-CoA 2-C-acetyltransferase (EC 2.3.1.16, 2.3.1.9), encoded by BJKHBEAE_00895 or BJKHBEAE_00962 or BJKHBEAE_01083 or BJKHBEAE_03118 or BJKHBEAE_04013.
- Acetyl-CoA + Butyryl-CoA <-> CoA + 3-Oxohexanoyl-CoA in the cytosol. butanoyl-CoA:acetyl-CoA C-butanoyltransferase (EC 2.3.1.16, 2.3.1.9), encoded by BJKHBEAE_00895 or BJKHBEAE_00962 or BJKHBEAE_01083 or BJKHBEAE_03118 or BJKHBEAE_04013.
- NAD + (S)-Hydroxyhexanoyl-CoA <-> H+ + NADH + 3-Oxohexanoyl-CoA in the cytosol. (S)-Hydroxyhexanoyl-CoA:NAD+ oxidoreductase (EC 1.1.1.35), encoded by BJKHBEAE_00963 or BJKHBEAE_03119 or BJKHBEAE_04011.
- Acetyl-CoA + Octanoyl-CoA <-> CoA + 3-Oxodecanoyl-CoA in the cytosol. Octanoyl-CoA:acetyl-CoA C-acyltransferase (EC 2.3.1.16, 2.3.1.9), encoded by BJKHBEAE_00895 or BJKHBEAE_00962 or BJKHBEAE_01083 or BJKHBEAE_03118 or BJKHBEAE_04013.
- NAD + (S)-Hydroxydecanoyl-CoA <-> H+ + NADH + 3-Oxodecanoyl-CoA in the cytosol. (S)-Hydroxydecanoyl-CoA:NAD+ oxidoreductase (EC 1.1.1.35), encoded by BJKHBEAE_00963 or BJKHBEAE_03119 or BJKHBEAE_04011.
- Acetyl-CoA + Myristoyl-CoA <-> CoA + 3-Oxopalmitoyl-CoA in the cytosol. myristoyl-CoA:acetylCoA C-myristoyltransferase (EC 2.3.1.16, 2.3.1.9), encoded by BJKHBEAE_00895 or BJKHBEAE_00962 or BJKHBEAE_01083 or BJKHBEAE_03118 or BJKHBEAE_04013.
- NAD + (S)-3-Hydroxyhexadecanoyl-CoA <-> H+ + NADH + 3-Oxopalmitoyl-CoA in the cytosol. (S)-3-Hydroxyhexadecanoyl-CoA:NAD+ oxidoreductase (EC 1.1.1.35), encoded by BJKHBEAE_00963 or BJKHBEAE_03119 or BJKHBEAE_04011.
- Acetyl-CoA + Decanoyl-CoA <-> CoA + 3-Oxododecanoyl-CoA in the cytosol. Decanoyl-CoA:acetyl-CoA C-acyltransferase (EC 2.3.1.16, 2.3.1.9), encoded by BJKHBEAE_00895 or BJKHBEAE_00962 or BJKHBEAE_01083 or BJKHBEAE_03118 or BJKHBEAE_04013.
- NAD + (S)-3-Hydroxydodecanoyl-CoA <-> H+ + NADH + 3-Oxododecanoyl-CoA in the cytosol. (S)-3-Hydroxydodecanoyl-CoA:NAD+ oxidoreductase (EC 1.1.1.35), encoded by BJKHBEAE_00963 or BJKHBEAE_03119 or BJKHBEAE_04011.
- Acetyl-CoA + Hexanoyl-CoA <-> CoA + 3-Oxooctanoyl-CoA in the cytosol. Hexanoyl-CoA:acetyl-CoA C-acyltransferase (EC 2.3.1.16, 2.3.1.9), encoded by BJKHBEAE_00895 or BJKHBEAE_00962 or BJKHBEAE_01083 or BJKHBEAE_03118 or BJKHBEAE_04013.
- NAD + (S)-Hydroxyoctanoyl-CoA <-> H+ + NADH + 3-Oxooctanoyl-CoA in the cytosol. (S)-Hydroxyoctanoyl-CoA:NAD+ oxidoreductase (EC 1.1.1.35), encoded by BJKHBEAE_00963 or BJKHBEAE_03119 or BJKHBEAE_04011.
- CoA + Benzoyl acetyl-CoA <-> H+ + Acetyl-CoA + Benzoyl-CoA in the cytosol. rxn03796 (EC 2.3.1.16, 2.3.1.9), encoded by BJKHBEAE_00895 or BJKHBEAE_00962 or BJKHBEAE_01083 or BJKHBEAE_03118 or BJKHBEAE_04013.
- Acetyl-CoA + Acyl-CoA <-> CoA + 3-Oxoacyl-CoA in the cytosol. Acyl-CoA:acetyl-CoA C-acyltransferase (EC 2.3.1.16, 2.3.1.9), encoded by BJKHBEAE_00895 or BJKHBEAE_00962 or BJKHBEAE_01083 or BJKHBEAE_03118 or BJKHBEAE_04013.
- NAD + (S)-3-Hydroxyacyl-CoA <-> H+ + NADH + 3-Oxoacyl-CoA in the cytosol. (3S)-3-Hydroxyacyl-CoA:NAD+ oxidoreductase (EC 1.1.1.35), encoded by BJKHBEAE_00963 or BJKHBEAE_03119 or BJKHBEAE_04011.
- Acetyl-CoA + Lauroyl-CoA <-> CoA + 3-Oxotetradecanoyl-CoA in the cytosol. Lauroyl-CoA:acetyl-CoA C-acyltransferase (EC 2.3.1.16, 2.3.1.9), encoded by BJKHBEAE_00895 or BJKHBEAE_00962 or BJKHBEAE_01083 or BJKHBEAE_03118 or BJKHBEAE_04013.
- H+ + NADH + 3-Oxotetradecanoyl-CoA -> NAD + (S)-3-Hydroxytetradecanoyl-CoA in the cytosol. (S)-3-Hydroxytetradecanoyl-CoA:NAD+ oxidoreductase (EC 1.1.1.35), encoded by BJKHBEAE_00963 or BJKHBEAE_03119 or BJKHBEAE_04011.
- (S)-3-Hydroxytetradecanoyl-CoA <-> H2O + (2E)-Tetradecenoyl-CoA in the cytosol. (S)-3-Hydroxytetradecanoyl-CoA hydro-lyase (EC 4.2.1.17), encoded by BJKHBEAE_00963 or BJKHBEAE_03119 or BJKHBEAE_04009.
- H+ + FAD + Myristoyl-CoA <-> FADH2 + (2E)-Tetradecenoyl-CoA in the cytosol. Tetradecanoyl-CoA:(acceptor) 2,3-oxidoreductase (EC 1.3.8.7), encoded by BJKHBEAE_03793.
- Acetyl-CoA + OPC6-CoA <-> CoA + 3-Oxo-OPC8-CoA in the cytosol. rxn07681 (EC 2.3.1.16, 2.3.1.9), encoded by BJKHBEAE_00895 or BJKHBEAE_00962 or BJKHBEAE_01083 or BJKHBEAE_03118 or BJKHBEAE_04013.
- NAD + 3-Hydroxy-OPC8-CoA <-> H+ + NADH + 3-Oxo-OPC8-CoA in the cytosol. rxn07680 (EC 1.1.1.35), encoded by BJKHBEAE_00963 or BJKHBEAE_03119 or BJKHBEAE_04011.
- Acetyl-CoA + OPC4-CoA <-> CoA + 3-Oxo-OPC6-CoA in the cytosol. rxn07685 (EC 2.3.1.16, 2.3.1.9), encoded by BJKHBEAE_00895 or BJKHBEAE_00962 or BJKHBEAE_01083 or BJKHBEAE_03118 or BJKHBEAE_04013.
- NAD + 3-Hydroxy-OPC6-CoA <-> H+ + NADH + 3-Oxo-OPC6-CoA in the cytosol. rxn07684 (EC 1.1.1.35), encoded by BJKHBEAE_00963 or BJKHBEAE_03119 or BJKHBEAE_04011.
- Acetyl-CoA + (+)-7-Isojasmonic acid CoA <-> CoA + 3-Oxo-OPC4-CoA in the cytosol. rxn07689 (EC 2.3.1.16, 2.3.1.9), encoded by BJKHBEAE_00895 or BJKHBEAE_00962 or BJKHBEAE_01083 or BJKHBEAE_03118 or BJKHBEAE_04013.
- NAD + 3-Hydroxy-OPC4-CoA <-> H+ + NADH + 3-Oxo-OPC4-CoA in the cytosol. rxn07688 (EC 1.1.1.35), encoded by BJKHBEAE_00963 or BJKHBEAE_03119 or BJKHBEAE_04011.
- Acetyl-CoA + (4Z,7Z,10Z,13Z,16Z,19Z)-Docosahexaenoyl-CoA <-> CoA + (6Z,9Z,12Z,15Z,18Z,21Z)-3-Oxotetracosahexa-6,9,12,15,18,21-enoyl-CoA in the cytosol. rxn07727 (EC 2.3.1.16, 2.3.1.9), encoded by BJKHBEAE_00895 or BJKHBEAE_00962 or BJKHBEAE_01083 or BJKHBEAE_03118 or BJKHBEAE_04013.
- Acetyl-CoA + (4Z,7Z,10Z,13Z,16Z)-Docosapentaenoyl-CoA <-> CoA + (6Z,9Z,12Z,15Z,18Z)-3-Oxotetracosapenta-6,9,12,15,18-enoyl-CoA in the cytosol. rxn07743 (EC 2.3.1.16, 2.3.1.9), encoded by BJKHBEAE_00895 or BJKHBEAE_00962 or BJKHBEAE_01083 or BJKHBEAE_03118 or BJKHBEAE_04013.
- CoA + 7-Methyl-3-oxo-6-octenoyl-CoA <-> Acetyl-CoA + 5-Methylhex-4-enoyl-CoA in the cytosol. 7-methyl-3-oxo-6-octenoyl-CoA:acetyl-CoA C-acyltransferase (EC 2.3.1.16, 2.3.1.9), encoded by BJKHBEAE_00895 or BJKHBEAE_00962 or BJKHBEAE_01083 or BJKHBEAE_03118 or BJKHBEAE_04013.
- CoA + 5-Methyl-3-oxo-4-hexenoyl-CoA <-> H+ + Acetyl-CoA + Dimethylacryloyl-CoA in the cytosol. 3-methylcrotonyl-CoA:acetyl-CoA C-acyltransferase (EC 2.3.1.16, 2.3.1.9), encoded by BJKHBEAE_00895 or BJKHBEAE_00962 or BJKHBEAE_01083 or BJKHBEAE_03118 or BJKHBEAE_04013.
- ATP + CoA + Butyrate -> PPi + H+ + AMP + Butyryl-CoA in the cytosol. Butanoate:CoA ligase (AMP-forming) (EC 6.2.1.2, 6.2.1.3), encoded by BJKHBEAE_00184 or BJKHBEAE_00287 or BJKHBEAE_01531.
- ATP + CoA + Palmitate -> PPi + H+ + AMP + Palmitoyl-CoA in the cytosol. Palmitate:CoA ligase (AMP-forming) (EC 6.2.1.2, 6.2.1.3), encoded by BJKHBEAE_00184 or BJKHBEAE_00287 or BJKHBEAE_01531.
- H+ + FAD + Palmitoyl-CoA -> FADH2 + (2E)-Hexadecenoyl-CoA in the cytosol. Palmitoyl-CoA:oxygen 2-oxidoreductase (EC 1.3.8.7), encoded by BJKHBEAE_03793.
- (S)-3-Hydroxyhexadecanoyl-CoA <-> H2O + (2E)-Hexadecenoyl-CoA in the cytosol. (S)-3-Hydroxyhexadecanoyl-CoA hydro-lyase (EC 4.2.1.17), encoded by BJKHBEAE_00963 or BJKHBEAE_03119 or BJKHBEAE_04009.
- NAD + (S)-3-Hydroxybutyryl-CoA <-> H+ + NADH + Acetoacetyl-CoA in the cytosol. (S)-3-Hydroxybutanoyl-CoA:NAD+ oxidoreductase (EC 1.1.1.35), encoded by BJKHBEAE_00963 or BJKHBEAE_03119 or BJKHBEAE_04011.
- H+ + FAD + Isovaleryl-CoA -> FADH2 + Dimethylacryloyl-CoA in the cytosol. 3-Methylbutanoyl-CoA:(acceptor) 2,3-oxidoreductase (EC 1.3.8.7), encoded by BJKHBEAE_00294 or BJKHBEAE_02847.
- (S)-3-Hydroxydodecanoyl-CoA <-> H2O + (2E)-Dodecenoyl-CoA in the cytosol. (S)-3-Hydroxydodecanoyl-CoA hydro-lyase (EC 4.2.1.17), encoded by BJKHBEAE_00963 or BJKHBEAE_03119 or BJKHBEAE_04009.
- H+ + FAD + Lauroyl-CoA <-> FADH2 + (2E)-Dodecenoyl-CoA in the cytosol. Lauroyl-CoA:(acceptor) 2,3-oxidoreductase (EC 1.3.8.7), encoded by BJKHBEAE_03793.
- (S)-Hydroxydecanoyl-CoA <-> H2O + (2E)-Decenoyl-CoA in the cytosol. (S)-Hydroxydecanoyl-CoA hydro-lyase (EC 4.2.1.17), encoded by BJKHBEAE_00963 or BJKHBEAE_03119 or BJKHBEAE_04009.
- H+ + FAD + Decanoyl-CoA <-> FADH2 + (2E)-Decenoyl-CoA in the cytosol. Decanoyl-CoA:(acceptor) 2,3-oxidoreductase (EC 1.3.8.7), encoded by BJKHBEAE_03793.
- (S)-Hydroxyoctanoyl-CoA <-> H2O + (2E)-Octenoyl-CoA in the cytosol. (S)-Hydroxyoctanoyl-CoA hydro-lyase (EC 4.2.1.17), encoded by BJKHBEAE_00963 or BJKHBEAE_03119 or BJKHBEAE_04009.
- H+ + FAD + Octanoyl-CoA <-> FADH2 + (2E)-Octenoyl-CoA in the cytosol. Octanoyl-CoA:oxygen 2-oxidoreductase (EC 1.3.8.7), encoded by BJKHBEAE_03793.
- (S)-Hydroxyhexanoyl-CoA <-> H2O + (2E)-Hexenoyl-CoA in the cytosol. (S)-Hydroxyhexanoyl-CoA hydro-lyase (EC 4.2.1.17), encoded by BJKHBEAE_00963 or BJKHBEAE_03119 or BJKHBEAE_04009.
- H+ + FAD + Hexanoyl-CoA <-> FADH2 + (2E)-Hexenoyl-CoA in the cytosol. Hexanoyl-CoA:(acceptor) 2,3-oxidoreductase (EC 1.3.8.7), no gene assigned.
- NAD + 3alpha,7alpha,24-Trihydroxy-5beta-cholestanoyl-CoA <-> H+ + NADH + 3alpha,7alpha-Dihydroxy-5beta-24-oxocholestanoyl-CoA in the cytosol. 3alpha,7alpha,24-trihydroxy-5beta-cholestanoyl-CoA:NAD+ oxidoreductase (EC 1.1.1.35), encoded by BJKHBEAE_00963 or BJKHBEAE_03119 or BJKHBEAE_04011.
- CoA + 3alpha,7alpha-Dihydroxy-5beta-24-oxocholestanoyl-CoA -> Propionyl-CoA + Chenodeoxyglycocholoyl-CoA in the cytosol. acetyl-CoA C-acyltransferase, putative / 3-ketoacyl-CoA thiolase, putative (EC 2.3.1.16, 2.3.1.9), encoded by BJKHBEAE_00895 or BJKHBEAE_00962 or BJKHBEAE_01083 or BJKHBEAE_03118 or BJKHBEAE_04013.
- 2 H+ + FAD + Propionyl-CoA -> Acrylyl-CoA + FADH2 in the cytosol. Propanoyl-CoA:(acceptor) 2,3-oxidoreductase (EC 1.3.8.7), no gene assigned.
- 2 H+ + Propionyl-CoA + Electron-transferring flavoprotein -> Acrylyl-CoA + Reduced electron-transferring flavoprotein in the cytosol. Propanoyl-CoA:(acceptor) 2,3-oxidoreductase (EC 1.3.8.7), encoded by BJKHBEAE_03793.
- NAD + 3alpha,7alpha,12alpha,24-Tetrahydroxy-5beta-cholestanoyl-CoA <-> H+ + NADH + 3alpha,7alpha,12alpha-Trihydroxy-5beta-24-oxocholestanoyl-CoA in the cytosol. 3alpha,7alpha,12alpha,24-tetrahydroxy-5beta-cholestanoyl-CoA:NAD+ oxidoreductase (EC 1.1.1.35), encoded by BJKHBEAE_00963 or BJKHBEAE_03119 or BJKHBEAE_04011.
- NAD + (24R,25R)-3alpha,7alpha,12alpha,24-Tetrahydroxy-5beta-cholestan-26- oyl-CoA <-> H+ + NADH + 3alpha,7alpha,12alpha-Trihydroxy-5beta-24-oxocholestanoyl-CoA in the cytosol. 3alpha,7alpha,12alpha,24-tetrahydroxy-5beta-cholestanoyl-CoA:NAD+ oxidoreductase (EC 1.1.1.35), encoded by BJKHBEAE_00963 or BJKHBEAE_03119 or BJKHBEAE_04011.
- NAD + (Hydroxymethylphenyl)succinyl-CoA <-> H+ + NADH + Benzoylsuccinyl-CoA in the cytosol. (3S)-3-Hydroxyacyl-CoA:NAD+ oxidoreductase (EC 1.1.1.35), encoded by BJKHBEAE_00963 or BJKHBEAE_03119 or BJKHBEAE_04011.
- H+ + NADH + 3-Oxoadipyl-CoA -> NAD + (3S)-3-Hydroxyadipyl-CoA in the cytosol. (S)-3-hydroxyacyl-CoA:NAD+ oxidoreductase (EC 1.1.1.35), encoded by BJKHBEAE_00963 or BJKHBEAE_03119 or BJKHBEAE_04011.
- ATP + CoA + fa1 -> PPi + AMP + fa1coa in the cytosol. FACOAL140(ISO) (EC 6.2.1.2, 6.2.1.3), encoded by BJKHBEAE_00184 or BJKHBEAE_00287 or BJKHBEAE_01531.
- ATP + CoA + fa4 -> PPi + AMP + fa4coa in the cytosol. FACOAL150(anteiso) (EC 6.2.1.2, 6.2.1.3), encoded by BJKHBEAE_00184 or BJKHBEAE_00287 or BJKHBEAE_01531.
- ATP + CoA + fa3 -> PPi + AMP + fa3coa in the cytosol. FACOAL150(ISO) (EC 6.2.1.2, 6.2.1.3), encoded by BJKHBEAE_00184 or BJKHBEAE_00287 or BJKHBEAE_01531.
- ATP + CoA + fa6 -> PPi + AMP + fa6coa in the cytosol. FACOAL160(ISO) (EC 6.2.1.2, 6.2.1.3), encoded by BJKHBEAE_00184 or BJKHBEAE_00287 or BJKHBEAE_01531.
- ATP + CoA + fa12 -> PPi + AMP + fa12coa in the cytosol. FACOAL170(anteiso) (EC 6.2.1.2, 6.2.1.3), encoded by BJKHBEAE_00184 or BJKHBEAE_00287 or BJKHBEAE_01531.
- ATP + CoA + fa11 -> PPi + AMP + fa11coa in the cytosol. FACOAL170(ISO) (EC 6.2.1.2, 6.2.1.3), encoded by BJKHBEAE_00184 or BJKHBEAE_00287 or BJKHBEAE_01531.
- ATP + CoA + Myristic acid -> PPi + H+ + AMP + Myristoyl-CoA in the cytosol. acyl-coenzyme A ligase (EC 6.2.1.2, 6.2.1.3), encoded by BJKHBEAE_00184 or BJKHBEAE_00287 or BJKHBEAE_01531.
- (S)-3-Hydroxyacyl-CoA <-> H2O + trans-2-Enoyl-CoA in the cytosol. (3S)-3-Hydroxyacyl-CoA hydro-lyase (EC 4.2.1.17), encoded by BJKHBEAE_00963 or BJKHBEAE_03119 or BJKHBEAE_04009.
- 3-Hydroxy-OPC8-CoA <-> H2O + trans-2-Enoyl-OPC8-CoA in the cytosol. rxn07679 (EC 4.2.1.17), encoded by BJKHBEAE_00963 or BJKHBEAE_03119 or BJKHBEAE_04009.
- 3-Hydroxy-OPC6-CoA <-> H2O + trans-2-Enoyl-OPC6-CoA in the cytosol. rxn07683 (EC 4.2.1.17), encoded by BJKHBEAE_00963 or BJKHBEAE_03119 or BJKHBEAE_04009.
- 3-Hydroxy-OPC4-CoA <-> H2O + trans-2-Enoyl-OPC4-CoA in the cytosol. rxn07687 (EC 4.2.1.17), encoded by BJKHBEAE_00963 or BJKHBEAE_03119 or BJKHBEAE_04009.
- NAD + 3-Hydroxy-5-methylhex-4-enoyl-CoA <-> H+ + NADH + 5-Methyl-3-oxo-4-hexenoyl-CoA in the cytosol. 3-hydroxy-5-methylhex-4-enoyl-CoA:NAD+ oxidoreductase (EC 1.1.1.35), encoded by BJKHBEAE_00963 or BJKHBEAE_03119 or BJKHBEAE_04011.
- ATP [cytosol] + CoA [cytosol] + H+ [extracellular space] + Decanoate [extracellular space] -> PPi [cytosol] + 2 H+ [cytosol] + AMP [cytosol] + Decanoyl-CoA [cytosol]. fatty-acid-CoA ligase (decanoate transport via vectoral Co-A coupling) (EC 6.2.1.2, 6.2.1.3), encoded by BJKHBEAE_00184 or BJKHBEAE_00287 or BJKHBEAE_01531.
- ATP [cytosol] + CoA [cytosol] + H+ [extracellular space] + ddca [extracellular space] -> PPi [cytosol] + 2 H+ [cytosol] + AMP [cytosol] + Lauroyl-CoA [cytosol]. fatty-acid-CoA ligase (dodecanoate transport via vectoral Co-A coupling) (EC 6.2.1.2, 6.2.1.3), encoded by BJKHBEAE_00184 or BJKHBEAE_00287 or BJKHBEAE_01531.
- ATP [cytosol] + CoA [cytosol] + H+ [extracellular space] + Myristic acid [extracellular space] -> PPi [cytosol] + 2 H+ [cytosol] + AMP [cytosol] + Myristoyl-CoA [cytosol]. fatty-acid-CoA ligase (tetradecanoate transport via vectoral Co-A coupling) (EC 6.2.1.2, 6.2.1.3), encoded by BJKHBEAE_00184 or BJKHBEAE_00287 or BJKHBEAE_01531.
- ATP [cytosol] + CoA [cytosol] + H+ [extracellular space] + tetradecenoate [extracellular space] -> PPi [cytosol] + H+ [cytosol] + AMP [cytosol] + Tetradecenoyl-CoA [cytosol]. fatty-acid-CoA ligase (tetradecenoate transport via vectoral Co-A coupling) (EC 6.2.1.2, 6.2.1.3), encoded by BJKHBEAE_00184 or BJKHBEAE_00287 or BJKHBEAE_01531.
- ATP [cytosol] + CoA [cytosol] + H+ [extracellular space] + Palmitate [extracellular space] -> PPi [cytosol] + 2 H+ [cytosol] + AMP [cytosol] + Palmitoyl-CoA [cytosol]. fatty-acid-CoA ligase (hexadecanoate transport via vectoral Co-A coupling) (EC 6.2.1.2, 6.2.1.3), encoded by BJKHBEAE_00184 or BJKHBEAE_00287 or BJKHBEAE_01531.
- ATP [cytosol] + CoA [cytosol] + H+ [extracellular space] + hexadecenoate [extracellular space] -> PPi [cytosol] + H+ [cytosol] + AMP [cytosol] + Hexadecenoyl-CoA [cytosol]. fatty-acid-CoA ligase (hexadecenoate transport via vectoral Co-A coupling) (EC 6.2.1.2, 6.2.1.3), encoded by BJKHBEAE_00184 or BJKHBEAE_00287 or BJKHBEAE_01531.
- ATP [cytosol] + CoA [cytosol] + H+ [extracellular space] + ocdca [extracellular space] -> PPi [cytosol] + 2 H+ [cytosol] + AMP [cytosol] + strcoa [cytosol]. fatty-acid-CoA ligase (octadecanoate transport via vectoral Co-A coupling) (EC 6.2.1.2, 6.2.1.3), encoded by BJKHBEAE_00184 or BJKHBEAE_00287 or BJKHBEAE_01531.
- 2 H+ + FAD + strcoa -> FADH2 + (2E)-Octadecenoyl-CoA in the cytosol. acyl-CoA dehydrogenase (octadecanoyl-CoA) (EC 1.3.8.7), encoded by BJKHBEAE_03793.
- ATP [cytosol] + CoA [cytosol] + H+ [extracellular space] + octadecenoate [extracellular space] -> PPi [cytosol] + H+ [cytosol] + AMP [cytosol] + Octadecenoyl-CoA [cytosol]. fatty-acid-CoA ligase (octadecenoate transport via vectoral Co-A coupling) (EC 6.2.1.2, 6.2.1.3), encoded by BJKHBEAE_00184 or BJKHBEAE_00287 or BJKHBEAE_01531.
- ATP [cytosol] + CoA [cytosol] + H+ [extracellular space] + Hexanoate [extracellular space] -> PPi [cytosol] + 2 H+ [cytosol] + AMP [cytosol] + Hexanoyl-CoA [cytosol]. fatty-acid-CoA ligase (hexanoate transport via vectoral Co-A coupling) (EC 6.2.1.2, 6.2.1.3), encoded by BJKHBEAE_00184 or BJKHBEAE_00287 or BJKHBEAE_01531.
- ATP [cytosol] + CoA [cytosol] + H+ [extracellular space] + octanoate [extracellular space] -> PPi [cytosol] + 2 H+ [cytosol] + AMP [cytosol] + Octanoyl-CoA [cytosol]. fatty-acid-CoA ligase (octanoate transport via vectoral Co-A coupling) (EC 6.2.1.2, 6.2.1.3), encoded by BJKHBEAE_00184 or BJKHBEAE_00287 or BJKHBEAE_01531.
- NAD + (S)-3-Hydroxyoctadecanoyl-CoA -> H+ + NADH + 3-Oxostearoyl-CoA in the cytosol. 3-hydroxyacyl-CoA dehydrogenase (3-oxooctadecanoyl-CoA) (EC 1.1.1.35), encoded by BJKHBEAE_00963 or BJKHBEAE_03119 or BJKHBEAE_04011.
- CoA + 3-Oxostearoyl-CoA -> H+ + Acetyl-CoA + Palmitoyl-CoA in the cytosol. 3-ketoacyl-CoA thiolase (EC 2.3.1.16, 2.3.1.9), encoded by BJKHBEAE_00895 or BJKHBEAE_00962 or BJKHBEAE_01083 or BJKHBEAE_03118 or BJKHBEAE_04013.
- ATP + CoA + octanoate -> PPi + H+ + AMP + Octanoyl-CoA in the cytosol. octanoyl-CoA ligase (EC 6.2.1.2, 6.2.1.3), encoded by BJKHBEAE_00184 or BJKHBEAE_00287 or BJKHBEAE_01531.
- ATP + CoA + octadecynoate -> PPi + AMP + Octadecynoyl-CoA in the cytosol. fatty-acid--CoA ligase (octadecynoate) (EC 6.2.1.2, 6.2.1.3), encoded by BJKHBEAE_00184 or BJKHBEAE_00287 or BJKHBEAE_01531.
- ATP + CoA + ocdca -> PPi + H+ + AMP + strcoa in the cytosol. acyl-coenzyme A ligase (EC 6.2.1.2, 6.2.1.3), encoded by BJKHBEAE_00184 or BJKHBEAE_00287 or BJKHBEAE_01531.
- ATP + CoA + ddca -> PPi + H+ + AMP + Lauroyl-CoA in the cytosol. acyl-coenzyme A ligase (EC 6.2.1.2, 6.2.1.3), encoded by BJKHBEAE_00184 or BJKHBEAE_00287 or BJKHBEAE_01531.
- ATP + CoA + Decanoate -> PPi + H+ + AMP + Decanoyl-CoA in the cytosol. fatty-acid--CoA ligase (decanoate), peroxisomal (EC 6.2.1.2, 6.2.1.3), encoded by BJKHBEAE_00184 or BJKHBEAE_00287 or BJKHBEAE_01531.
- ATP + CoA + Fatty acid (Iso-C16:1) <-> PPi + H+ + AMP + Iso-C16:1 CoA in the cytosol. fatty-acid--CoA ligase (Iso-C16:1) (EC 6.2.1.2, 6.2.1.3), encoded by BJKHBEAE_00184 or BJKHBEAE_00287 or BJKHBEAE_01531.
- ATP + CoA + Fatty acid (Anteiso-C17:1) <-> PPi + H+ + AMP + Anteiso-C17:1 CoA in the cytosol. fatty-acid--CoA ligase (anteiso-C17:1) (EC 6.2.1.2, 6.2.1.3), encoded by BJKHBEAE_00184 or BJKHBEAE_00287 or BJKHBEAE_01531.
- ATP + CoA + Fatty acid (Iso-C17:1) <-> PPi + H+ + AMP + Iso-C17:1 CoA in the cytosol. fatty-acid--CoA ligase (Iso-C17:1) (EC 6.2.1.2, 6.2.1.3), encoded by BJKHBEAE_00184 or BJKHBEAE_00287 or BJKHBEAE_01531.
- ATP + CoA + fa1 -> PPi + AMP + Iso-C14:0 CoA in the cytosol. fatty-acid--CoA ligase (Iso-C14:0) (EC 6.2.1.2, 6.2.1.3), encoded by BJKHBEAE_00184 or BJKHBEAE_00287 or BJKHBEAE_01531.
- ATP + CoA + fa4 -> PPi + AMP + Anteiso-C15:0 CoA in the cytosol. fatty-acid--CoA ligase (anteiso-C15:0) (EC 6.2.1.2, 6.2.1.3), encoded by BJKHBEAE_00184 or BJKHBEAE_00287 or BJKHBEAE_01531.
- ATP + CoA + fa3 -> PPi + AMP + Iso-C15:0 CoA in the cytosol. fatty-acid--CoA ligase (Iso-C15:0) (EC 6.2.1.2, 6.2.1.3), encoded by BJKHBEAE_00184 or BJKHBEAE_00287 or BJKHBEAE_01531.
- ATP + CoA + fa6 -> PPi + AMP + Iso-C16:0 CoA in the cytosol. fatty-acid--CoA ligase (Iso-C16:0) (EC 6.2.1.2, 6.2.1.3), encoded by BJKHBEAE_00184 or BJKHBEAE_00287 or BJKHBEAE_01531.
- ATP + CoA + fa11 -> PPi + AMP + Iso-C17:0 CoA in the cytosol. fatty-acid--CoA ligase (Iso-C17:0) (EC 6.2.1.2, 6.2.1.3), encoded by BJKHBEAE_00184 or BJKHBEAE_00287 or BJKHBEAE_01531.
- ATP + CoA + Oleate -> PPi + H+ + AMP + cis-octadec-9-enoyl-coa in the cytosol. acyl coa transferase (c18:1(c9)) (EC 6.2.1.2, 6.2.1.3), encoded by BJKHBEAE_00184 or BJKHBEAE_00287 or BJKHBEAE_01531.
- NAD + (2R)-3-hydroxy-2-methylpropanoate <-> H+ + NADH + (2S)-2-methyl-3-oxopropanoate in the cytosol. 3-Hydroxy-2-methylpropanoate:NAD+ oxidoreductase (EC 1.1.1.35), encoded by BJKHBEAE_00963 or BJKHBEAE_03119 or BJKHBEAE_04011.

Genes: BJKHBEAE_00895, BJKHBEAE_00962, BJKHBEAE_01083, BJKHBEAE_03118, BJKHBEAE_04013, BJKHBEAE_00184, BJKHBEAE_00287, BJKHBEAE_01531, BJKHBEAE_03793, BJKHBEAE_00963, BJKHBEAE_03119, BJKHBEAE_04011, BJKHBEAE_00294, BJKHBEAE_02847, BJKHBEAE_04009